NAD Metabolism in an organism or community that the file does not name
Subsystem of NT5005 (franciscozorrilla/melanie_screen_GEMs), a genome-scale metabolic model of an organism or community that the file does not name. It holds 5 reactions and 2 genes.
The model file names no subsystems; reactions are grouped by the subsystem or pathway that their identifiers have in BiGG, VMH, KEGG or MetaCyc, so a group may be only a fragment of its pathway.

- ATP + Deamino-NAD+ + L-Glutamine + H2O → AMP + L-Glutamate + H+ + NAD+ + Diphosphate in the cytosol. Nicotinate-mononucleotide adenylyltransferase (EC 6.3.5.1), encoded by NZ_CP022413_2_2520.
- H2O + NMN → Phosphate + N Ribosylnicotinamide C11H15N2O5 in the cytosol. Nicotinamide ribonucleotide phosphohydrolase (EC 3.1.3.5), no gene assigned.
- Phosphate + N Ribosylnicotinamide C11H15N2O5 ⇌ H+ + Nicotinamide + Alpha-D-Ribose 1-phosphate in the cytosol. Purine nucleoside phosphorylase (EC 2.4.2.1), encoded by NZ_CP022413_2_2719.
- H+ + Nicotinate + Alpha-D-Ribose 1-phosphate → Phosphate + Nicotinate D-ribonucleoside in the cytosol. Nucleotide phosphatase (EC 2.4.2.1), encoded by NZ_CP022413_2_2719.
- ATP + Nicotinate D-ribonucleoside → ADP + H+ + Nicotinate D-ribonucleotide in the cytosol. Nicotinate D-ribonucleotide synthase (ATP) (EC 2.7.1.173), no gene assigned.